A KEGG organism pathway
Organism: Ruegeria pomeroyi (Prokaryotes > Bacteria > Alphaproteobacteria > Ruegeria) (part 7 of 8)
The steps and any description are KEGG's general ones. This genome's genes are matched to them by orthology.

[Further reactions]
- Uracil <=> Pseudouridine 5'-phosphate. Uracil + D-Ribose 5-phosphate <=> Pseudouridine 5'-phosphate + H2O (R01055, EC 4.2.1.70). Catalysed by pseudouridylate synthase: SPO2061.
- CDP <=> CMP. ATP + CMP <=> ADP + CDP (R00512, EC 2.7.4.25). Catalysed by CMP/dCMP kinase: cmk (SPOA0017).
- dCTP <=> dUTP. dCTP + H2O <=> dUTP + Ammonia (R02325, EC 3.5.4.13). Catalysed by dCTP deaminase: SPO2498.
- dUDP <=> dUMP. ATP + dUMP <=> ADP + dUDP (R02098, EC 2.7.4.9). Catalysed by dTMP kinase: tmk.
- (S)-5-Amino-3-oxohexanoic acid <=> L-3-Aminobutyryl-CoA. (S)-5-Amino-3-oxohexanoic acid + Acetyl-CoA <=> L-3-Aminobutyryl-CoA + Acetoacetate (R10564, EC 2.3.1.247). Catalysed by 3-keto-5-aminohexanoate cleavage enzyme: SPOA0042.
- D-Lysine <=> 6-Amino-2-oxohexanoate. D-Lysine + 2-Oxo acid <=> 6-Amino-2-oxohexanoate + D-Amino acid (R02851, EC 2.6.1.21). Catalysed by D-alanine transaminase: SPO3604.
- L-Serine <=> Dehydroalanine. L-Serine <=> Dehydroalanine + H2O (R00590, EC 4.3.1.17). Catalysed by L-serine dehydratase: sdaA.
- L-Serine <=> 5,10-Methylenetetrahydromethanopterin. L-Serine + 5,6,7,8-Tetrahydromethanopterin <=> 5,10-Methylenetetrahydromethanopterin + Glycine + H2O (R09099, EC 2.1.2.1). Catalysed by glycine hydroxymethyltransferase: glyA-1, glyA-2, glyA-3.
- N-Acetyl-D-glucosamine <=> N-Acetyl-alpha-D-glucosamine 1-phosphate. N-Acetyl-D-glucosamine + ATP <=> N-Acetyl-alpha-D-glucosamine 1-phosphate + ADP (R08968, EC 2.7.1.162, 2.7.1.-). Catalysed by N-acetylmuramate 1-kinase: SPO3870.
- Chitobiose <=> N-Acetyl-D-glucosamine. Chitobiose + H2O <=> 2 N-Acetyl-D-glucosamine (R00022, EC 3.2.1.52). Catalysed by beta-N-acetylhexosaminidase: SPO2502.
- Uroporphyrinogen I <=> Coproporphyrinogen I. Uroporphyrinogen I <=> Coproporphyrinogen I + 4 CO2 (R04972, EC 4.1.1.37). Catalysed by uroporphyrinogen decarboxylase: hemE.
- Heme <=> Heme O. Heme + H2O + trans,trans-Farnesyl diphosphate <=> Heme O + Diphosphate (R07411, EC 2.5.1.141). Catalysed by heme o synthase: cyoE (SPO3075).
- Heme O <=> Heme A. Heme O + H2O + 2 Acceptor <=> Heme A + 2 Reduced acceptor (R07412, EC 1.17.99.9). Catalysed by heme a synthase: SPO2054.
- Hydroxyproline <=> L-1-Pyrroline-3-hydroxy-5-carboxylate. Hydroxyproline + NAD+ <=> L-1-Pyrroline-3-hydroxy-5-carboxylate + NADH + H+ (R03291, EC 1.5.1.2). Catalysed by pyrroline-5-carboxylate reductase: SPO0165, proC.
- Hydroxyproline <=> L-1-Pyrroline-3-hydroxy-5-carboxylate. Hydroxyproline + NADP+ <=> L-1-Pyrroline-3-hydroxy-5-carboxylate + NADPH + H+ (R03293, EC 1.5.1.2). Catalysed by pyrroline-5-carboxylate reductase: SPO0165, proC.
- alpha-D-Ribose 1-phosphate <=> D-Ribose 5-phosphate (R01057, EC 5.4.2.2, 5.4.2.7). Catalysed by phosphopentomutase: deoB (SPO2928); phosphomannomutase / phosphoglucomutase: algC.
- UMP <=> UTP. UTP + H2O <=> UMP + Diphosphate (R00662, EC 3.6.1.9, 3.6.1.-). Catalysed by nucleoside triphosphate diphosphatase: SPO2469; nucleoside triphosphate pyrophosphatase: maf-1, maf-2.
- UMP <=> Uridine. UMP + H2O <=> Uridine + Orthophosphate (R00963, EC 3.1.3.5). Catalysed by 5'/3'-nucleotidase: surE; 5'-nucleotidase / UDP-sugar diphosphatase: SPO2904.
- UMP <=> Uracil. UMP + Diphosphate <=> Uracil + 5-Phospho-alpha-D-ribose 1-diphosphate (R00966, EC 2.4.2.9). Catalysed by uracil phosphoribosyltransferase: upp (SPO2926).
- Thiamin diphosphate <=> Thiamin monophosphate. Thiamin diphosphate + H2O <=> Thiamin monophosphate + Orthophosphate (R00615, EC 3.6.1.-). Catalysed by ribosome biogenesis GTPase / thiamine phosphate phosphatase: SPO2565.
- Thiamin diphosphate <=> Thiamin triphosphate. Thiamin diphosphate + ADP <=> Thiamin triphosphate + AMP (R11319, EC 2.7.4.3). Catalysed by adenylate kinase: adk-1, adk-2.
- Inositol 1-phosphate <=> myo-Inositol. Inositol 1-phosphate + H2O <=> myo-Inositol + Orthophosphate (R01185, EC 3.1.3.25). Catalysed by myo-inositol-1(or 4)-monophosphatase: SPO3012, SPO3443.
- 4-Hydroxybenzoate <=> 3,4-Dihydroxybenzoate. 4-Hydroxybenzoate + Oxygen + NADPH + H+ <=> 3,4-Dihydroxybenzoate + NADP+ + H2O (R01298, EC 1.14.13.2). Catalysed by p-hydroxybenzoate 3-monooxygenase: pobA (SPOA0046).
- 2-Polyprenyl-6-methoxyphenol <=> 2-Polyprenyl-6-methoxy-1,4-benzoquinone. 2-Polyprenyl-6-methoxyphenol + Oxygen <=> 2-Polyprenyl-6-methoxy-1,4-benzoquinone + H2O (R08773, EC 1.14.13.-). Catalysed by 2-octaprenyl-6-methoxyphenol hydroxylase: SPO1371, SPO3419.
- 2-Polyprenyl-6-methoxy-1,4-benzoquinone <=> 2-Polyprenyl-3-methyl-6-methoxy-1,4-benzoquinone. 2-Polyprenyl-6-methoxy-1,4-benzoquinone + S-Adenosyl-L-methionine <=> 2-Polyprenyl-3-methyl-6-methoxy-1,4-benzoquinone + S-Adenosyl-L-homocysteine (R08774). Catalysed by demethylmenaquinone methyltransferase / 2-methoxy-6-polyprenyl-1,4-benzoquinol methylase: ubiE.
- meso-2,6-Diaminoheptanedioate <=> UDP-N-acetylmuramoyl-L-alanyl-gamma-D-glutamyl-meso-2,6-diaminopimelate. ATP + UDP-N-acetylmuramoyl-L-alanyl-D-glutamate + meso-2,6-Diaminoheptanedioate <=> ADP + Orthophosphate + UDP-N-acetylmuramoyl-L-alanyl-gamma-D-glutamyl-meso-2,6-diaminopimelate (R02788, EC 6.3.2.13). Catalysed by UDP-N-acetylmuramoyl-L-alanyl-D-glutamate--2,6-diaminopimelate ligase: murE (SPO1182).
- UDP-N-acetylmuramoyl-L-alanyl-gamma-D-glutamyl-meso-2,6-diaminopimelate <=> UDP-N-acetylmuramoyl-L-alanyl-D-glutamyl-6-carboxy-L-lysyl-D-alanyl-D-alanine. ATP + UDP-N-acetylmuramoyl-L-alanyl-gamma-D-glutamyl-meso-2,6-diaminopimelate + D-Alanyl-D-alanine <=> ADP + Orthophosphate + UDP-N-acetylmuramoyl-L-alanyl-D-glutamyl-6-carboxy-L-lysyl-D-alanyl-D-alanine (R04617, EC 6.3.2.10). Catalysed by UDP-N-acetylmuramoyl-tripeptide--D-alanyl-D-alanine ligase: murF (SPO1183).
- UDP-N-acetylmuramoyl-L-alanyl-D-glutamyl-6-carboxy-L-lysyl-D-alanyl-D-alanine <=> Undecaprenyl-diphospho-N-acetylmuramoyl-L-alanyl-D-glutamyl-meso-2,6-diaminopimeloyl-D-alanyl-D-alanine. UDP-N-acetylmuramoyl-L-alanyl-D-glutamyl-6-carboxy-L-lysyl-D-alanyl-D-alanine + di-trans,poly-cis-Undecaprenyl phosphate <=> UMP + Undecaprenyl-diphospho-N-acetylmuramoyl-L-alanyl-D-glutamyl-meso-2,6-diaminopimeloyl-D-alanyl-D-alanine (R05630, EC 2.7.8.13). Catalysed by phospho-N-acetylmuramoyl-pentapeptide-transferase: mraY (SPO1184).
- Undecaprenyl-diphospho-N-acetylmuramoyl-L-alanyl-D-glutamyl-meso-2,6-diaminopimeloyl-D-alanyl-D-alanine <=> Undecaprenyl-diphospho-N-acetylmuramoyl-(N-acetylglucosamine)-L-alanyl-D-glutamyl-meso-2,6-diaminopimeloyl-D-alanyl-D-alanine. Undecaprenyl-diphospho-N-acetylmuramoyl-L-alanyl-D-glutamyl-meso-2,6-diaminopimeloyl-D-alanyl-D-alanine + UDP-N-acetyl-alpha-D-glucosamine <=> Undecaprenyl-diphospho-N-acetylmuramoyl-(N-acetylglucosamine)-L-alanyl-D-glutamyl-meso-2,6-diaminopimeloyl-D-alanyl-D-alanine + UDP (R05032, EC 2.4.1.227). Catalysed by UDP-N-acetylglucosamine--N-acetylmuramyl-(pentapeptide) pyrophosphoryl-undecaprenol N-acetylglucosamine transferase: SPO1195.
- UDP-glucose <=> D-Glucose 1-phosphate. UDP-glucose + H2O <=> UMP + D-Glucose 1-phosphate (R00287, EC 3.6.1.9). Catalysed by nucleoside triphosphate diphosphatase: SPO2469.
- D-Glucuronolactone <=> D-Glucarate. D-Glucuronolactone + NAD+ + 2 H2O <=> D-Glucarate + NADH + H+ (R02957, EC 1.2.1.3). Catalysed by aldehyde dehydrogenase (NAD+): SPO0097, SPO3368, SPO3382.
- 2,5-Dioxopentanoate <=> 2-Oxoglutarate. 2,5-Dioxopentanoate + NAD+ + H2O <=> 2-Oxoglutarate + NADH + H+ (R11768, EC 1.2.1.-). Catalysed by alpha-ketoglutaric semialdehyde dehydrogenase: SPO3191.
- L-Lyxonate <=> 2-Dehydro-3-deoxy-L-arabinonate. L-Lyxonate <=> 2-Dehydro-3-deoxy-L-arabinonate + H2O (R12761, EC 4.2.1.176). Catalysed by L-lyxonate dehydratase: SPOA0245.
- 2-Dehydro-3-deoxy-L-arabinonate <=> 2,5-Dioxopentanoate. 2-Dehydro-3-deoxy-L-arabinonate <=> 2,5-Dioxopentanoate + H2O (R02278, EC 4.2.1.43). Catalysed by 2-keto-3-deoxy-L-arabinonate dehydratase: SPOA0244.
- O-Succinyl-L-homoserine <=> L-Homocysteine. O-Succinyl-L-homoserine + Hydrogen sulfide <=> L-Homocysteine + Succinate (R01288, EC 2.5.1.-). Catalysed by O-succinylhomoserine sulfhydrylase: metZ (SPO1351).
- Indole-3-acetaldehyde <=> Indole-3-acetate. Indole-3-acetaldehyde + NAD+ + H2O <=> Indole-3-acetate + NADH + H+ (R02678, EC 1.2.1.3). Catalysed by aldehyde dehydrogenase (NAD+): SPO0097, SPO3368, SPO3382.
- (Indol-3-yl)acetamide <=> Indole-3-acetate. (Indol-3-yl)acetamide + H2O <=> Indole-3-acetate + Ammonia (R03096, EC 3.5.1.4, 3.5.1.-). Catalysed by amidase: nylA, SPO2583, SPO2938; indoleacetamide hydrolase: SPO1489.
- (Indol-3-yl)acetamide <=> 3-Indoleacetonitrile. (Indol-3-yl)acetamide <=> 3-Indoleacetonitrile + H2O (R04020, EC 4.2.1.84). Catalysed by nitrile hydratase subunit alpha: nthA (SPO1314); nitrile hydratase subunit beta: nthB (SPO1315).
- 3-Indoleacetonitrile <=> Indole-3-acetate. 3-Indoleacetonitrile + 2 H2O <=> Indole-3-acetate + Ammonia (R03093, EC 3.5.5.1). Catalysed by nitrilase: SPOA0114.
- Benzoyl-CoA <=> Benzoate. ATP + Benzoate + CoA <=> AMP + Diphosphate + Benzoyl-CoA (R01422, EC 6.2.1.25). Catalysed by 4-hydroxybenzoate-CoA ligase: badA-1 (SPO3697).
- 4-Hydroxybenzoyl-CoA <=> 4-Hydroxybenzoate. ATP + 4-Hydroxybenzoate + CoA <=> AMP + Diphosphate + 4-Hydroxybenzoyl-CoA (R01300, EC 6.2.1.27). Catalysed by 4-hydroxybenzoate-CoA ligase: badA-1.
- 4-Hydroxybenzoyl-CoA <=> 4-Hydroxybenzoate. 4-Hydroxybenzoyl-CoA + H2O <=> 4-Hydroxybenzoate + CoA (R01301, EC 3.1.2.23). Catalysed by 4-hydroxybenzoyl-CoA thioesterase: SPO0786, SPO1457.
- Phenylacetyl-CoA <=> Phenylacetic acid. Phenylacetyl-CoA + H2O <=> Phenylacetic acid + CoA (R09840, EC 3.1.2.-). Catalysed by acyl-CoA thioesterase: paaD (SPO0741).
- 3,4-Dihydroxyphenylacetaldehyde <=> 3,4-Dihydroxyphenylacetate. 3,4-Dihydroxyphenylacetaldehyde + NAD+ + H2O <=> 3,4-Dihydroxyphenylacetate + NADH + H+ (R03300, EC 1.2.1.39). Catalysed by phenylacetaldehyde dehydrogenase: feaB.
- L-Formylkynurenine <=> Formylanthranilate. L-Formylkynurenine + H2O <=> Formylanthranilate + L-Alanine (R03936, EC 3.7.1.3). Catalysed by kynureninase: kynU.
- Formylanthranilate <=> Anthranilate. Formylanthranilate + H2O <=> Formate + Anthranilate (R00988, EC 3.5.1.9). Catalysed by arylformamidase: SPOA0408.
- Anthranilate <=> L-Kynurenine. L-Kynurenine + H2O <=> Anthranilate + L-Alanine (R00987, EC 3.7.1.3). Catalysed by kynureninase: kynU.
- 3-Hydroxyanthranilate <=> Cinnavalininate. 2 3-Hydroxyanthranilate + 4 Oxygen <=> Cinnavalininate + 2 Superoxide + 2 Hydrogen peroxide + 2 H+ (R02670, EC 1.11.1.21). Catalysed by catalase-peroxidase: katG.
- Nicotinate D-ribonucleotide <=> Nicotinate. Nicotinate D-ribonucleotide + Diphosphate + ADP + Orthophosphate <=> Nicotinate + 5-Phospho-alpha-D-ribose 1-diphosphate + ATP + H2O + H+ (R01724, EC 6.3.4.21). Catalysed by nicotinate phosphoribosyltransferase: pncB (SPO0095).
- Nicotinate <=> Nicotinamide. Nicotinamide + H2O <=> Nicotinate + Ammonia (R01268, EC 3.5.1.19). Catalysed by nicotinamidase/pyrazinamidase: pncA (SPO0093).
- Nicotinate D-ribonucleotide <=> Deamino-NAD+. Deamino-NAD+ + H2O <=> AMP + Nicotinate D-ribonucleotide (R03004, EC 3.6.1.22, 3.6.1.9). Catalysed by NAD+ diphosphatase: SPO3541; nucleoside triphosphate diphosphatase: SPO2469.
- Nicotinate D-ribonucleotide <=> Nicotinate D-ribonucleoside. Nicotinate D-ribonucleotide + H2O <=> Nicotinate D-ribonucleoside + Orthophosphate (R03346, EC 3.1.3.5). Catalysed by 5'/3'-nucleotidase: surE; 5'-nucleotidase / UDP-sugar diphosphatase: SPO2904.
- Nicotinate D-ribonucleoside <=> Nicotinate. Nicotinate D-ribonucleoside + Orthophosphate <=> Nicotinate + alpha-D-Ribose 1-phosphate + H+ (R02295, EC 2.4.2.1). Catalysed by purine-nucleoside phosphorylase: deoD.
- NAD+ <=> NADP+. ATP + NAD+ <=> ADP + NADP+ (R00104, EC 2.7.1.23). Catalysed by NAD+ kinase: SPO2939.
- NAD+ <=> NADP+. NADPH + NAD+ <=> NADP+ + NADH (R00112, EC 1.6.1.1). Catalysed by NAD(P) transhydrogenase: sthA (SPO3828).
- NAD+ <=> Nicotinamide. NAD+ + Histone N6-acetyl-L-lysine + H2O <=> Nicotinamide + Histone-L-lysine + O-Acetyl-ADP-ribose + H+ (R10633, EC 2.3.1.286). Catalysed by NAD-dependent protein deacetylase/lipoamidase: SPO0978.
- NAD+ <=> Nicotinamide. NAD+ + Protein N6-acetyl-L-lysine + H2O <=> Nicotinamide + Protein lysine + O-Acetyl-ADP-ribose + H+ (R10634, EC 2.3.1.286). Catalysed by NAD-dependent protein deacetylase/lipoamidase: SPO0978.
- NAD+ <=> NADP+. NADPH + NAD+ + H+ <=> NADP+ + NADH + H+ (R13176, EC 7.1.1.1). Catalysed by proton-translocating NAD(P)+ transhydrogenase subunit alpha: pntA (SPO2820); proton-translocating NAD(P)+ transhydrogenase subunit beta: pntB (SPO2819).
- dGDP <=> dGTP. dGTP + Pyruvate <=> dGDP + Phosphoenolpyruvate (R01858, EC 2.7.1.40). Catalysed by pyruvate kinase: pyk.
- dGDP <=> dGMP. ATP + dGMP <=> ADP + dGDP (R02090, EC 2.7.4.8). Catalysed by guanylate kinase: gmk.
- dCDP <=> dCMP. ATP + dCMP <=> ADP + dCDP (R01665, EC 2.7.4.25). Catalysed by CMP/dCMP kinase: cmk.
- 4-Methyl-2-oxopentanoate <=> L-Leucine. L-Leucine + H2O + NAD+ <=> 4-Methyl-2-oxopentanoate + Ammonia + NADH + H+ (R01088, EC 1.4.1.9). Catalysed by leucine dehydrogenase: SPO0390.
- Links Enzyme N6-(lipoyl)lysine + 4-Methyl-2-oxopentanoate and [Dihydrolipoyllysine-residue (2-methylpropanoyl)transferase] S-(3-methylbutanoyl)dihydrolipoyllysine. 4-Methyl-2-oxopentanoate + Enzyme N6-(lipoyl)lysine <=> [Dihydrolipoyllysine-residue (2-methylpropanoyl)transferase] S-(3-methylbutanoyl)dihydrolipoyllysine + CO2 (R01702, EC 1.2.4.4). Catalysed by 2-oxoisovalerate dehydrogenase E1 component: SPO0585.
- L-Alanine <=> Pyruvate. L-Alanine + NAD+ + H2O <=> Pyruvate + Ammonia + NADH + H+ (R00396, EC 1.4.1.1). Catalysed by alanine dehydrogenase: ald (SPO0222).
- L-Alanine <=> D-Alanine (R00401, EC 5.1.1.1). Catalysed by alanine racemase: alr (SPO2670).
- 2,3-Dihydroxytoluene <=> 2-Hydroxy-6-keto-2,4-heptadienoate. 2,3-Dihydroxytoluene + Oxygen <=> 2-Hydroxy-6-keto-2,4-heptadienoate (R04089, EC 1.13.11.2). Catalysed by catechol 2,3-dioxygenase: bphC3.
- Formate <=> CO2. Formate + NAD+ <=> H+ + CO2 + NADH (R00519, EC 1.17.1.9). Catalysed by formate dehydrogenase major subunit: SPO0834, SPO1556, SPO1796; formate dehydrogenase iron-sulfur subunit: SPO1795; formate dehydrogenase subunit gamma: SPO1794; formate dehydrogenase beta subunit: SPO0833, SPO1555.
- 4-Guanidinobutanamide <=> 4-Guanidinobutanoate. 4-Guanidinobutanamide + H2O <=> 4-Guanidinobutanoate + Ammonia (R03180, EC 3.5.1.4). Catalysed by amidase: nylA, SPO2583, SPO2938.
- 4-Guanidinobutanoate <=> 4-Aminobutanoate. 4-Guanidinobutanoate + H2O <=> 4-Aminobutanoate + Urea (R01990, EC 3.5.3.7). Catalysed by guanidinobutyrase: speB-2 (SPO2464).
- D-Arginine <=> 5-Guanidino-2-oxopentanoate. D-Arginine + 2-Oxo acid <=> 5-Guanidino-2-oxopentanoate + D-Amino acid (R02924, EC 2.6.1.21). Catalysed by D-alanine transaminase: SPO3604.
- L-Arginine <=> 5-Guanidino-2-oxopentanoate. L-Arginine + Pyruvate <=> 5-Guanidino-2-oxopentanoate + L-Alanine (R08197, EC 2.6.1.84). Catalysed by arginine:pyruvate transaminase: aspC-3 (SPO2132), SPOA0066.
- Indole <=> L-Tryptophan. L-Serine + Indole <=> L-Tryptophan + H2O (R00674, EC 4.2.1.20). Catalysed by tryptophan synthase alpha chain: trpA; tryptophan synthase beta chain: trpB.
- 3-Dehydroshikimate <=> Shikimate. Shikimate + NAD+ <=> 3-Dehydroshikimate + NADH + H+ (R06847, EC 1.1.1.24). Catalysed by quinate/shikimate dehydrogenase (NAD+): SPO2425.
- Pyridoxal phosphate <=> Pyridoxamine phosphate. Pyridoxamine phosphate + H2O + Oxygen <=> Pyridoxal phosphate + Ammonia + Hydrogen peroxide (R00277, EC 1.4.3.5). Catalysed by pyridoxamine 5'-phosphate oxidase: SPO2141.
- D-Gluconic acid <=> D-Glucono-1,5-lactone. D-Glucono-1,5-lactone + H2O <=> D-Gluconic acid (R01519, EC 3.1.1.17). Catalysed by gluconolactonase: gnl, SPOA0241.
- O-Phospho-L-serine <=> L-Cysteine. O-Phospho-L-serine + Hydrogen sulfide <=> L-Cysteine + Orthophosphate (R07274, EC 2.5.1.47). Catalysed by cysteine synthase: SPO1921, cysK.
- Thiamine <=> 5-(2-Hydroxyethyl)-4-methylthiazole + 4-Amino-5-hydroxymethyl-2-methylpyrimidine. Thiamine + H2O <=> 4-Amino-5-hydroxymethyl-2-methylpyrimidine + 5-(2-Hydroxyethyl)-4-methylthiazole + H+ (R02133, EC 3.5.99.2). Catalysed by thiaminase (transcriptional activator TenA): SPO0051.
- Thiamine <=> Thiamin monophosphate. ATP + Thiamine <=> ADP + Thiamin monophosphate (R02134, EC 2.7.1.89). Catalysed by thiamine kinase: SPO3464.
- 4-Amino-5-aminomethyl-2-methylpyrimidine <=> 4-Amino-5-hydroxymethyl-2-methylpyrimidine. 4-Amino-5-aminomethyl-2-methylpyrimidine + H2O <=> 4-Amino-5-hydroxymethyl-2-methylpyrimidine + Ammonia (R09993, EC 3.5.99.2). Catalysed by thiaminase (transcriptional activator TenA): SPO0051.
- Thymine <=> Thymidine. Thymidine + Orthophosphate <=> Thymine + 2-Deoxy-D-ribose 1-phosphate (R01570, EC 2.4.2.4). Catalysed by thymidine phosphorylase: deoA (SPO2929).
- Thymidine <=> dTMP. ATP + Thymidine <=> ADP + dTMP (R01567, EC 2.7.1.21). Catalysed by thymidine kinase: tdk (SPO0914).
- dTTP <=> dTMP. dTTP + H2O <=> dTMP + Diphosphate (R11323, EC 3.6.1.9, 3.6.1.-). Catalysed by nucleoside triphosphate diphosphatase: SPO2469; nucleoside triphosphate pyrophosphatase: maf-1, maf-2.
- Thymidine <=> dTMP. dTMP + H2O <=> Thymidine + Orthophosphate (R01569, EC 3.1.3.5, 3.1.3.89). Catalysed by 5'/3'-nucleotidase: surE; 5'-nucleotidase: SPO3863; 5'-nucleotidase / UDP-sugar diphosphatase: SPO2904.
- Pimeloyl-CoA <=> 6-Carboxyhex-2-enoyl-CoA. Pimeloyl-CoA + NAD+ <=> 6-Carboxyhex-2-enoyl-CoA + NADH + H+ (R05311, EC 1.3.1.62). Catalysed by pimeloyl-CoA dehydrogenase large subunit: SPO0774; pimeloyl-CoA dehydrogenase small subunit: SPO0775.
- 3-Hydroxypimeloyl-CoA <=> 3-Oxopimeloyl-CoA. 3-Hydroxypimeloyl-CoA + NAD+ <=> 3-Oxopimeloyl-CoA + NADH + H+ (R05305, EC 1.1.1.35). Catalysed by 3-hydroxyacyl-CoA dehydrogenase / enoyl-CoA hydratase / 3-hydroxybutyryl-CoA epimerase: fabJ-1, fabJ-2; 3-hydroxyacyl-CoA dehydrogenase: SPO0739, SPO0772.
- 3-Oxopimeloyl-CoA <=> Glutaryl-CoA. 3-Oxopimeloyl-CoA + CoA <=> Glutaryl-CoA + Acetyl-CoA (R05586, EC 2.3.1.16). Catalysed by acetyl-CoA acyltransferase: SPO0773.
- Biotin <=> Biotinyl-5'-AMP. ATP + Biotin <=> Diphosphate + Biotinyl-5'-AMP (R01074, EC 6.3.4.15). Catalysed by BirA family transcriptional regulator, biotin operon repressor / biotin---[acetyl-CoA-carboxylase] ligase: SPO2762.
- Biotinyl-5'-AMP <=> Holo-[carboxylase]. Biotinyl-5'-AMP + Apo-[carboxylase] <=> AMP + Holo-[carboxylase] (R05145, EC 6.3.4.15). Catalysed by BirA family transcriptional regulator, biotin operon repressor / biotin---[acetyl-CoA-carboxylase] ligase: SPO2762.
- (S)-Allantoin <=> (R)(-)-Allantoin (R03925, EC 5.1.99.3). Catalysed by allantoin racemase: SPOA0295.
- Allantoate <=> (S)-Ureidoglycine. Allantoate + H2O <=> (S)-Ureidoglycine + Ammonia + CO2 (R02423, EC 3.5.3.9). Catalysed by allantoate deiminase: SPO2556.
- (S)-Ureidoglycine <=> (S)-Ureidoglycolate. (S)-Ureidoglycine + H2O <=> (S)-Ureidoglycolate + Ammonia (R05554, EC 3.5.3.26). Catalysed by (S)-ureidoglycine aminohydrolase: SPO0876.
- (S)-Ureidoglycolate <=> Urea. (S)-Ureidoglycolate <=> Glyoxylate + Urea (R00776, EC 4.3.2.3). Catalysed by ureidoglycolate lyase: allA (SPO0873).
- Urea <=> HCO3-. Urea + 2 H2O <=> HCO3- + 2 Ammonia (R13420, EC 3.5.1.5). Catalysed by urease subunit alpha: ureC (SPO1714); urease subunit beta: ureB (SPO1713); urease subunit gamma: ureA (SPO1712).
- HCO3- <=> CO2. HCO3- + H+ <=> CO2 + H2O (R10092, EC 4.2.1.1). Catalysed by carbonic anhydrase: SPO3715; carbonic anhydrase: SPO1946.
- 4a-Hydroxytetrahydrobiopterin <=> Dihydrobiopterin. 4a-Hydroxytetrahydrobiopterin <=> Dihydrobiopterin + H2O (R04734, EC 4.2.1.96). Catalysed by 4a-hydroxytetrahydrobiopterin dehydratase: phhB (SPO3733).
- L-Ornithine <=> L-Proline. L-Ornithine <=> L-Proline + Ammonia (R00671, EC 4.3.1.12). Catalysed by ornithine cyclodeaminase: arcB (SPO2121).
- (2R)-3-Sulfolactate <=> 3-Sulfopyruvate. (2R)-3-Sulfolactate + NADP+ <=> 3-Sulfopyruvate + NADPH + H+ (R07137, EC 1.1.1.338). Catalysed by (2R)-3-sulfolactate dehydrogenase (NADP+): comC (SPO3187).
- Reduced FMN <=> Dimethylbenzimidazole. Reduced FMN + Oxygen <=> Dimethylbenzimidazole + D-Erythrose 4-phosphate + H2O (R09083, EC 1.13.11.79). Catalysed by 5,6-dimethylbenzimidazole synthase: bluB (SPO3254).
- 2-Hydroxyhepta-2,4-dienedioate <=> 2,4-Dihydroxyhept-2-enedioate. 2-Hydroxyhepta-2,4-dienedioate + H2O <=> 2,4-Dihydroxyhept-2-enedioate (R06897, EC 4.2.1.-). Catalysed by 2-oxo-hept-3-ene-1,7-dioate hydratase: SPOA0024.
- 2-Oxohept-3-enedioate <=> 2,4-Dihydroxyhept-2-enedioate. 2-Oxohept-3-enedioate + H2O <=> 2,4-Dihydroxyhept-2-enedioate (R04132, EC 4.2.1.-). Catalysed by 2-oxo-hept-3-ene-1,7-dioate hydratase: SPOA0024.
- S-(Hydroxymethyl)glutathione <=> S-Formylglutathione. S-(Hydroxymethyl)glutathione + NAD+ <=> S-Formylglutathione + NADH + H+ (R06983, EC 1.1.1.284). Catalysed by S-(hydroxymethyl)glutathione dehydrogenase / alcohol dehydrogenase: SPO3850, SPOA0272.
- S-Formylglutathione <=> Formate. S-Formylglutathione + H2O <=> Formate + Glutathione (R00527, EC 3.1.2.12). Catalysed by S-formylglutathione hydrolase: SPO3829.
- Methylamine <=> N-Methyl-L-glutamate. Methylamine + L-Glutamate <=> Ammonia + N-Methyl-L-glutamate (R01586, EC 2.1.1.21). Catalysed by methylamine---glutamate N-methyltransferase subunit A: SPO1576; methylamine---glutamate N-methyltransferase subunit B: SPO1575; methylamine---glutamate N-methyltransferase subunit C: SPO1574.
- N-Methyl-L-glutamate <=> Formaldehyde. N-Methyl-L-glutamate + Acceptor + H2O <=> L-Glutamate + Formaldehyde + Reduced acceptor (R00609, EC 1.5.99.5). Catalysed by methylglutamate dehydrogenase subunit A: SPO1588, SPO1744; methylglutamate dehydrogenase subunit B: SPO1587, SPO1745; methylglutamate dehydrogenase subunit C: SPO1586, SPO1746; methylglutamate dehydrogenase subunit D: SPO1585, SPO1747.
- Trimethylamine N-oxide <=> Dimethylamine. Trimethylamine N-oxide <=> Dimethylamine + Formaldehyde (R02512, EC 4.1.2.32). Catalysed by trimethylamine-oxide aldolase: SPO1562.
- Trimethylamine <=> Trimethylamine N-oxide. Trimethylamine + NADPH + H+ + Oxygen <=> Trimethylamine N-oxide + NADP+ + H2O (R05623, EC 1.14.13.148). Catalysed by trimethylamine monooxygenase: tmm (SPO1551).
- D-Galactaro-1,4-lactone <=> 5-Dehydro-4-deoxy-D-glucarate (R10847, EC 5.5.1.27). Catalysed by D-galactarolactone cycloisomerase: SPO2414.
- Molybdoenzyme molybdenum cofactor <=> Guanylyl molybdenum cofactor. Molybdoenzyme molybdenum cofactor + GTP <=> Guanylyl molybdenum cofactor + Diphosphate (R11581, EC 2.7.7.77). Catalysed by molybdenum cofactor guanylyltransferase: mobA (SPO0307).
- Molybdoenzyme molybdenum cofactor <=> Cytidylyl molybdenum cofactor. Molybdoenzyme molybdenum cofactor + CTP <=> Cytidylyl molybdenum cofactor + Diphosphate (R11582, EC 2.7.7.76). Catalysed by molybdenum cofactor cytidylyltransferase: SPO1627, SPO2639.
- Ureidoacrylate <=> Aminoacrylate. Ureidoacrylate + H2O <=> Aminoacrylate + Carbamate (R09980, EC 3.5.1.110). Catalysed by ureidoacrylate peracid hydrolase: SPO1471, SPO1828.
- 5-Oxoproline <=> L-Glutamate. ATP + 5-Oxoproline + 2 H2O <=> ADP + Orthophosphate + L-Glutamate (R00251, EC 3.5.2.9). Catalysed by 5-oxoprolinase (ATP-hydrolysing) subunit A: SPO3659; 5-oxoprolinase (ATP-hydrolysing) subunit C: SPO3660.
- Propanoate <=> Propanoyl-CoA. ATP + Propanoate + CoA <=> ADP + Orthophosphate + Propanoyl-CoA (R00920, EC 6.2.1.13). Catalysed by acetate---CoA ligase (ADP-forming): SPO2697, SPOA0388.
- Propanoate <=> Propanoyl-CoA. ATP + Propanoate + CoA <=> AMP + Diphosphate + Propanoyl-CoA (R00925, EC 6.2.1.1, 6.2.1.17). Catalysed by acetyl-CoA synthetase: acs, acsA; propionyl-CoA synthetase: prpE (SPO2934).
- Propanoate <=> Propanoyl phosphate. ATP + Propanoate <=> ADP + Propanoyl phosphate (R01353, EC 2.7.2.1). Catalysed by acetate kinase: ackA.
- myo-Inositol 4-phosphate <=> myo-Inositol. myo-Inositol 4-phosphate + H2O <=> myo-Inositol + Orthophosphate (R01186, EC 3.1.3.25). Catalysed by myo-inositol-1(or 4)-monophosphatase: SPO3012, SPO3443.
- Agmatine <=> N-Carbamoylputrescine. Agmatine + H2O <=> N-Carbamoylputrescine + Ammonia (R01416, EC 3.5.3.12). Catalysed by agmatine deiminase: SPO2980.
- 4-Aminobutyraldehyde <=> 4-Aminobutanoate. 4-Aminobutyraldehyde + NADP+ + H2O <=> 4-Aminobutanoate + NADPH + H+ (R01986, EC 1.2.1.3). Catalysed by aldehyde dehydrogenase (NAD+): SPO0097, SPO3368, SPO3382.
- 4-Aminobutyraldehyde <=> 4-Aminobutanoate. 4-Aminobutyraldehyde + NAD+ + H2O <=> 4-Aminobutanoate + NADH + H+ (R02549, EC 1.2.1.3). Catalysed by aldehyde dehydrogenase (NAD+): SPO0097, SPO3368, SPO3382.
- Putrescine <=> 4-Aminobutyraldehyde. Putrescine + Pyruvate <=> 4-Aminobutyraldehyde + L-Alanine (R08714, EC 2.6.1.113). Catalysed by putrescine---pyruvate transaminase: SPO3471, SPOA0113.
- Agmatine <=> N1-[(S)-3-amino-3-carboxypropyl]agmatine. N1-[(S)-3-amino-3-carboxypropyl]agmatine + NADP+ + H2O <=> Agmatine + L-Aspartate 4-semialdehyde + NADPH + H+ (R13291, EC 1.5.1.55). Catalysed by carboxyaminopropylagmatine dehydrogenase: SPO0601.
- N1-[(S)-3-amino-3-carboxypropyl]agmatine <=> N1-(3-Aminopropyl)agmatine. N1-[(S)-3-amino-3-carboxypropyl]agmatine <=> N1-(3-Aminopropyl)agmatine + CO2 (R13284, EC 4.1.1.127). Catalysed by carboxyaminopropylagmatine decarboxylase: nspC (SPO0600).
- N1-(3-Aminopropyl)agmatine <=> Spermidine. N1-(3-Aminopropyl)agmatine + H2O <=> Spermidine + Urea (R10347, EC 3.5.3.24). Catalysed by N1-aminopropylagmatine ureohydrolase: speB-1 (SPO0599).
- 5-Hydroxy-N-formylkynurenine <=> 5-Hydroxykynurenine. 5-Hydroxy-N-formylkynurenine + H2O <=> 5-Hydroxykynurenine + Formate (R04911, EC 3.5.1.9). Catalysed by arylformamidase: SPOA0408.
- 3,4-Dihydroxymandelaldehyde <=> 3,4-Dihydroxyphenylethyleneglycol. 3,4-Dihydroxyphenylethyleneglycol + NAD+ <=> 3,4-Dihydroxymandelaldehyde + NADH + H+ (R04880, EC 1.1.1.1). Catalysed by S-(hydroxymethyl)glutathione dehydrogenase / alcohol dehydrogenase: SPO3850, SPOA0272; alcohol dehydrogenase, propanol-preferring: SPO1889.
- Creatine <=> Sarcosine. Creatine + H2O <=> Sarcosine + Urea (R01566, EC 3.5.3.3). Catalysed by creatinase: SPO3327.
- Creatinine <=> N-Methylhydantoin. Creatinine + H2O <=> N-Methylhydantoin + Ammonia (R02922, EC 3.5.4.21). Catalysed by cytosine/creatinine deaminase: SPO2806.
- N-Methylhydantoin <=> N-Carbamoylsarcosine. ATP + N-Methylhydantoin + 2 H2O <=> ADP + Orthophosphate + N-Carbamoylsarcosine (R03187, EC 3.5.2.14). Catalysed by N-methylhydantoinase A: hyuA (SPO1472), SPO1695; N-methylhydantoinase B: SPO1473, SPO1696.
- L-Glutamate 5-semialdehyde <=> L-Glutamate. L-Glutamate 5-semialdehyde + NAD+ + H2O <=> L-Glutamate + NADH + H+ (R00245, EC 1.2.1.88). Catalysed by RHH-type transcriptional regulator, proline utilization regulon repressor / proline dehydrogenase / delta 1-pyrroline-5-carboxylate dehydrogenase: putA.
- 3'-Phosphoadenylyl sulfate <=> Adenylyl sulfate. 3'-Phosphoadenylyl sulfate + H2O <=> Adenylyl sulfate + Orthophosphate (R00508, EC 3.1.3.7). Catalysed by 3'(2'), 5'-bisphosphate nucleotidase: cysQ (SPO0039).
- Parapyruvate <=> Pyruvate. Parapyruvate <=> 2 Pyruvate (R00008, EC 4.1.3.17). Catalysed by 4-hydroxy-4-methyl-2-oxoglutarate aldolase: SPO2412.
- sn-Glycerol 3-phosphate <=> Glycerone phosphate. sn-Glycerol 3-phosphate + NAD+ <=> Glycerone phosphate + NADH + H+ (R00842, EC 1.1.1.94). Catalysed by glycerol-3-phosphate dehydrogenase (NAD(P)+): gpsA (SPO3855).
- sn-Glycerol 3-phosphate <=> Glycerone phosphate. sn-Glycerol 3-phosphate + NADP+ <=> Glycerone phosphate + NADPH + H+ (R00844, EC 1.1.1.94). Catalysed by glycerol-3-phosphate dehydrogenase (NAD(P)+): gpsA.
- sn-Glycerol 3-phosphate <=> Glycerol. ATP + Glycerol <=> ADP + sn-Glycerol 3-phosphate (R00847, EC 2.7.1.30). Catalysed by glycerol kinase: glpK (SPO0104).
- sn-Glycerol 3-phosphate <=> Glycerone phosphate. sn-Glycerol 3-phosphate + FAD <=> Glycerone phosphate + FADH2 (R00848, EC 1.1.5.3). Catalysed by glycerol-3-phosphate dehydrogenase: glpD (SPO0732).
- sn-Glycerol 3-phosphate <=> 1-Acyl-sn-glycerol 3-phosphate. Acyl phosphate + sn-Glycerol 3-phosphate <=> 1-Acyl-sn-glycerol 3-phosphate + Orthophosphate (R12241, EC 2.3.1.275). Catalysed by acyl phosphate:glycerol-3-phosphate acyltransferase: SPO0283.
- N-Acetyl-D-glucosamine 6-phosphate <=> D-Glucosamine 6-phosphate. N-Acetyl-D-glucosamine 6-phosphate + H2O <=> D-Glucosamine 6-phosphate + Acetate (R02059, EC 3.5.1.25). Catalysed by N-acetylglucosamine-6-phosphate deacetylase: nagA (SPO1844).
- N-Acetyl-D-glucosamine 6-phosphate <=> N-Acetylmuramic acid 6-phosphate. (R)-Lactate + N-Acetyl-D-glucosamine 6-phosphate <=> N-Acetylmuramic acid 6-phosphate + H2O (R08555, EC 4.2.1.126). Catalysed by N-acetylmuramic acid 6-phosphate etherase: SPO1840.
- CDP-diacylglycerol <=> Phosphatidylglycerophosphate. CDP-diacylglycerol + sn-Glycerol 3-phosphate <=> CMP + Phosphatidylglycerophosphate (R01801, EC 2.7.8.5). Catalysed by CDP-diacylglycerol---glycerol-3-phosphate 3-phosphatidyltransferase: pgsA (SPO3635).
- Phosphatidylglycerophosphate <=> Phosphatidylglycerol. Phosphatidylglycerophosphate + H2O <=> Phosphatidylglycerol + Orthophosphate (R02029, EC 3.1.3.27). Catalysed by phosphatidylglycerophosphatase A: SPO2091.
- Cardiolipin <=> Phosphatidylglycerol. 2 Phosphatidylglycerol <=> Cardiolipin + Glycerol (R07390, EC 2.7.8.-). Catalysed by cardiolipin synthase A/B: SPO2178.
- D-Glucose 6-phosphate <=> D-Glucose. ATP + D-Glucose <=> ADP + D-Glucose 6-phosphate (R00299, EC 2.7.1.2). Catalysed by glucokinase: SPO0864.
- D-Glucose 6-phosphate <=> D-Fructose 6-phosphate (R00771, EC 5.3.1.9). Catalysed by glucose-6-phosphate isomerase: pgi.
- D-Ornithine <=> 5-Amino-2-oxopentanoic acid. D-Ornithine + 2-Oxo acid <=> 5-Amino-2-oxopentanoic acid + D-Amino acid (R02459, EC 2.6.1.21). Catalysed by D-alanine transaminase: SPO3604.
- Glutathione <=> Cys-Gly. Glutathione + H2O <=> Cys-Gly + L-Glutamate (R00494, EC 3.4.19.13). Catalysed by gamma-glutamyltranspeptidase / glutathione hydrolase: ggt (SPO0633), SPO0866, SPO3411.
- Cys-Gly <=> Glycine + L-Cysteine. Cys-Gly + H2O <=> L-Cysteine + Glycine (R00899, EC 3.4.11.1, 3.4.11.2). Catalysed by leucyl aminopeptidase: pepA (SPO2453), SPO3717; aminopeptidase N: pepN (SPO2841).
- Glutathione <=> (5-L-Glutamyl)-L-amino acid. Glutathione + L-Amino acid <=> Cys-Gly + (5-L-Glutamyl)-L-amino acid (R01262, EC 2.3.2.2). Catalysed by gamma-glutamyltranspeptidase / glutathione hydrolase: ggt, SPO0866, SPO3411.
- Glutathione <=> R-S-Glutathione. RX + Glutathione <=> Halide + R-S-Glutathione (R03522, EC 2.5.1.18). Catalysed by glutathione S-transferase: SPO0403, SPO0563, gst (SPO1191), SPO1257, SPO1324, SPO1343, SPO2059, SPO2163, SPO2902, SPO2917, SPO3208, SPO3261, SPO3306, SPO3435, SPO3764.
- R-S-Glutathione <=> R-S-Cysteinylglycine. R-S-Glutathione + H2O <=> R-S-Cysteinylglycine + L-Glutamate (R03916, EC 2.3.2.2). Catalysed by gamma-glutamyltranspeptidase / glutathione hydrolase: ggt, SPO0866, SPO3411.
- R-S-Cysteinylglycine <=> S-Substituted L-cysteine. R-S-Cysteinylglycine + H2O <=> S-Substituted L-cysteine + Glycine (R04951, EC 3.4.11.1, 3.4.11.2). Catalysed by leucyl aminopeptidase: pepA, SPO3717; aminopeptidase N: pepN.
- Glutathione disulfide <=> Glutathione. 2 Glutathione + NADP+ <=> Glutathione disulfide + NADPH + H+ (R00115, EC 1.8.1.7). Catalysed by glutathione reductase (NADPH): gor (SPO1328).
- Glutathione <=> 5-Oxoproline + Cys-Gly. Glutathione <=> Cys-Gly + 5-Oxoproline (R11861, EC 4.3.2.7). Catalysed by glutathione-specific gamma-glutamylcyclotransferase: SPO3173.
- Glutathione disulfide <=> Glutathione. Hydrogen peroxide + 2 Glutathione <=> Glutathione disulfide + 2 H2O (R00274, EC 1.11.1.9). Catalysed by glutathione peroxidase: SPO3742.
- Glutathione disulfide <=> Glutathione. 2 Glutathione + ROOH <=> Glutathione disulfide + H2O + ROH (R12578, EC 1.11.1.27). Catalysed by glutaredoxin/glutathione-dependent peroxiredoxin: SPO3736.

The pathway described above: Metabolic pathways - Ruegeria pomeroyi
KEGG pathway sil01100
